One subsystem of 546269.21 (emmamglass/ProbioticsAndWomensHealth), a genome-scale metabolic model of Filifactor alocis ATCC 35896: 5 reactions and 5 genes.
The model file names no subsystems; reactions are grouped by the subsystem or pathway that their identifiers have in BiGG, VMH, KEGG or MetaCyc, so a group may be only a fragment of its pathway.
Identifiers like cia:BEN51_04660 are KEGG genes, often of other species, which seem to stand in for this genome's matching genes.

1. rxn02527, EC 1.1.1.-
   Butanal + NADH + H+ <=> n-Butanol + NAD  (cytosol)
   Genes: cia:BEN51_04660

2. ENZRXN-201-RXN, EC 1.1.1.-
   NADPH + H+ + Butanal <=> NADP + n-Butanol  (cytosol)
   Genes: cia:BEN51_04660

3. Butanoyl-Coa:Phosphate Butanoyltransferase, EC 2.3.1.19
   Phosphate + Butyryl-CoA <=> Butanoylphosphate + CoA  (cytosol)
   Genes: cni:Calni_0776

4. (E)-Glutaconate CoA-transferase, EC 2.8.3.12
   (S)-2-Hydroxyglutarate + Acetyl-CoA <=> 2-Hydroxyglutaryl-CoA + Acetate  (cytosol)
   Genes: faa:HMPREF0389_01469 or faa:HMPREF0389_01470

5. RXN-8889, EC 2.8.3.-
   4-Hydroxybutanoate + Acetyl-CoA <=> 4-Hydroxybutyryl-CoA + Acetate  (cytosol)
   Genes: faa:HMPREF0389_00912

Genes: cia:BEN51_04660, cni:Calni_0776, faa:HMPREF0389_01469, faa:HMPREF0389_01470, faa:HMPREF0389_00912

Subsystem: Butanoate metabolism